One subsystem of reduced_model_CF_WT_P2_Bio143 (LewisLabUCSD/iCHO3K), a genome-scale metabolic model of an organism or community that the file does not name: 39 reactions and 43 genes.

- proton + nicotinamide adenine dinucleotide - reduced + 3,4-dihydroxymandelaldehyde <=> nicotinamide adenine dinucleotide + 3,4-dihydroxyphenylethyleneglycol in the cytosol. 3,4-Dihydroxyphenylethyleneglycol:NAD+ oxidoreductase (EC 1.1.1.1), encoded by LOC100760081 or LOC100767633 or Adh5 or LOC100759594 or LOC100767061 or Adh7.
- h2o + nicotinamide adenine dinucleotide phosphate + 3,4-dihydroxymandelaldehyde <=> 2 proton + nicotinamide adenine dinucleotide phosphate - reduced + 3,4-dihydroxymandelate in the cytosol. 3,4-Dihydroxymandelaldehyde:NADP+ oxidoreductase (EC 1.2.1.5), encoded by Aldh3b2 or LOC100755596 or LOC100756470 or LOC100757371.
- h2o + 5-s-glutathionyl-l-dopa <=> l-glutamate(1-) + 5-s-cysteinylglycine dopa in the extracellular space. Gamma-Glutamyltransferase, encoded by Ggt5.
- h2o + o2 + methylamine => ammonium + hydrogen peroxide + formaldehyde in the cytosol. Methylamine oxidase (EC 1.4.3.21, 1.4.3.6), encoded by Aoc3 or LOC100763954 or Aoc2 or LOC100771382.
- nicotinamide adenine dinucleotide + reduced glutathione + formaldehyde <=> proton + nicotinamide adenine dinucleotide - reduced + s-formylglutathione in the cytosol. formaldehyde dehydrogenase (EC 1.1.1.284, 1.2.1.1), encoded by Adh5.
- h2o + s-formylglutathione => proton + reduced glutathione + formate in the cytosol. S-Formylglutathione hydralase, encoded by Esd.
- reduced glutathione + l-dopaquinone <=> 5-s-glutathionyl-l-dopa in the cytosol. RE1916, encoded by LOC100750644.
- reduced glutathione + dopamine o-quinone <=> 5-s-glutathionyl-dopamine in the cytosol. RE2296, encoded by LOC100750644.
- o2 + l-tyrosine + tetrahydrobiopterin => 3,4-dihydroxy-l-phenylalanine; L-Dopa + tetrahydrobiopterin-4a-carbinolamine in the cytosol. tyrosine 3-monooxygenase, encoded by Th.
- proton + 3,4-dihydroxy-l-phenylalanine; L-Dopa => co2 + dopaminium(1+) in the cytosol. 3-Hydroxy-L-tyrosine carboxy-lyase (EC 4.1.1.28), encoded by Ddc.
- h2o + o2 + dopaminium(1+) => ammonium + hydrogen peroxide + 3,4-dihydroxyphenylacetaldehyde in the cytosol. 4-(2-Aminoethyl)-1,2-benzenediol:oxygen oxidoreductase(deaminating)(flavin-containing) (EC 1.4.3.21, 1.4.3.4, 1.4.9.2), encoded by Aoc3 or LOC100771382 or Aoc2 or Maob or LOC100760815.
- h2o + nicotinamide adenine dinucleotide + 3,4-dihydroxyphenylacetaldehyde => 2 proton + nicotinamide adenine dinucleotide - reduced + 3-4-dihydroxyphenylacetate in the cytosol. 3,4-Dihydroxyphenylacetaldehyde:NAD+ oxidoreductase, encoded by Aldh1a3 or Aldh3b2 or LOC100756470 or LOC100757371 or LOC100755596.
- s-adenosyl-l-methionine + 3-4-dihydroxyphenylacetate => proton + s-adenosyl-l-homocysteine + homovanillate in the cytosol. 3,4-Dihydroxyphenylacetate:amet O-methyltransferase (EC 2.1.1.6), encoded by Comt.
- h2o + nicotinamide adenine dinucleotide + 3-methoxy-4-hydroxyphenylacetaldehyde <=> 2 proton + nicotinamide adenine dinucleotide - reduced + homovanillate in the cytosol. 3-Methoxy-4-hydroxyphenylacetaldehyde:NAD+ oxidoreductase (EC 1.2.1.5), encoded by Aldh1a3 or Aldh3b2 or LOC100756470 or LOC100757371 or LOC100755596.
- proton + nicotinamide adenine dinucleotide phosphate - reduced + 3,4-dihydroxyphenylacetaldehyde => nicotinamide adenine dinucleotide phosphate + 3,4-dihydroxyphenylethanol in the cytosol. 3, 4-Dihydroxyphenylethanol:NADP+ Reductase, encoded by Akr1a1.
- proton + o2 + dopaminium(1+) + l-ascorbate => h2o + norepinephrine + dehydroascorbate in the cytosol. dopamine beta-monooxygenase (EC 1.14.17.1), encoded by Moxd1 or Dbh.
- s-adenosyl-l-methionine + norepinephrine => proton + s-adenosyl-l-homocysteine + adrenaline in the cytosol. noradrenaline N-methyltransferase (EC 2.1.1.28), encoded by Pnmt.
- s-adenosyl-l-methionine + adrenaline => proton + s-adenosyl-l-homocysteine + metanephrine in the cytosol. S-Adenosyl-L-methionine:catechol O-methyltransferase (EC 2.1.1.6), encoded by Comtd1.
- s-adenosyl-l-methionine + norepinephrine => proton + s-adenosyl-l-homocysteine + l-normetanephrine in the cytosol. S-Adenosyl-L-methionine:catechol O-methyltransferase (EC 2.1.1.6), encoded by Comt or Comtd1.
- h2o + o2 + l-normetanephrine => ammonium + hydrogen peroxide + 3-methoxy-4-hydroxyphenylglycolaldehyde in the cytosol. monoamine oxidase (L-Normetanephrine) (EC 1.4.3.4), encoded by LOC100760815 or Maob.
- h2o + nicotinamide adenine dinucleotide + 3-methoxy-4-hydroxyphenylglycolaldehyde => 2 proton + nicotinamide adenine dinucleotide - reduced + 3-methoxy-4-hydroxymandelate in the cytosol. 3-Methoxy-4-hydroxyphenylglycolaldehyde:NAD+ oxidoreductase (EC 1.2.1.5), encoded by Aldh1a3 or Aldh3b2 or LOC100756470 or LOC100757371 or LOC100755596.
- s-adenosyl-l-methionine + dopaminium(1+) => proton + s-adenosyl-l-homocysteine + 3-methoxytyramine in the cytosol. Dopamine:amet O-methyltransferase (EC 2.1.1.6), encoded by Comt.
- h2o + o2 + 3-methoxytyramine => ammonium + hydrogen peroxide + 3-methoxy-4-hydroxyphenylacetaldehyde in the cytosol. 3-Methoxytyramine:oxygen oxidoreductase (deaminating) (EC 1.4.3.4), encoded by LOC100760815 or Maob.
- hydrogen peroxide + dopaminium(1+) <=> 2 h2o + dopamine o-quinone in the cytosol. RE3095, encoded by Tpo or Prdx6.
- udp-d-glucuronate + dopaminium(1+) => proton + udp c9h11n2o12p2 + dopamine-4-o-glucuronide in the cytosol. Dopamine 4-O-Glucuronidation, encoded by (Chpf and Chsy1) or Chsy3 or Csgalnact2 or Csgalnact1.
- udp-d-glucuronate + dopaminium(1+) => proton + udp c9h11n2o12p2 + dopamine-3-o-glucuronide in the cytosol. Dopamine 3-O-Glucuronidation, encoded by (Chsy1 and Chpf) or (Chsy3 and Chpf) or Csgalnact1 or Csgalnact2.
- o2 + 2 5,6-Dihydroxyindole => 2 h2o + 2 indole-5,6-quinone in the cytosol. 5, 6-Dihydroxyindole:Oxygen Oxidoreductase, encoded by LOC100752294.
- o2 + 2 l-tyrosine => 2 3,4-dihydroxy-l-phenylalanine; L-Dopa in the cytosol. Tyrosine:dopa oxidase (EC 1.14.18.1), encoded by LOC100752294.
- 2-oxoglutarate + l-tyrosine <=> l-glutamate(1-) + 3-(4-hydroxyphenyl)pyruvate in the cytosol. tyrosine transaminase (EC 2.6.1.1, 2.6.1.5, 2.6.1.57), encoded by Got1 or Tat.
- o2 + 3-(4-hydroxyphenyl)pyruvate => co2 + homogentisate c8h7o4 in the cytosol. 4-Hydroxyphenylpyruvate:oxygen oxidoreductase (EC 1.13.11.27), encoded by Hpd.
- o2 + homogentisate c8h7o4 => proton + 4 maleylacetoacetate c8h6o6 in the cytosol. Homogentisate:oxygen 1,2-oxidoreductase (decyclizing) (EC 1.13.11.5), encoded by Hgd.
- 4 maleylacetoacetate c8h6o6 => 4 fumarylacetoacetate c8h6o6 in the cytosol. Maleylacetoacetate Isomerase (EC 5.2.1.2), encoded by Gstz1.
- h2o + 4 fumarylacetoacetate c8h6o6 => fumarate + proton + acetoacetate in the cytosol. fumarylacetoacetase (EC 3.7.1.2), encoded by Fah.
- 2-oxoglutarate + l-tyrosine <=> l-glutamate(1-) + 3-(4-hydroxyphenyl)pyruvate in the mitochondrion. tyrosine transaminase, mitochondrial, encoded by Tat or Got2.
- 3-iodo-l-tyrosine + iodine c => proton + iodide + 3,5-diiodo-l-tyrosine in the cytosol. Iodide:hydrogen-peroxide oxidoreductase 2 (EC 1.11.1.8), encoded by Tpo.
- hydrogen peroxide + 3-iodo-l-tyrosine + 3,5-diiodo-l-tyrosine => 2 h2o + 2-aminoacrylate + triiodothyronine in the cytosol. Iodide:hydrogen-peroxide oxidoreductase 3 (EC 1.11.1.8), encoded by Tpo.
- hydrogen peroxide + 2 3,5-diiodo-l-tyrosine => 2 h2o + 2-aminoacrylate + l-thyroxine in the cytosol. Iodide:hydrogen-peroxide oxidoreductase 4 (EC 1.11.1.8), encoded by Tpo.
- 2 proton + hydrogen peroxide + 2 iodide => 2 h2o + iodine c in the cytosol. thyroid peroxidase (EC 1.11.1.8), encoded by Tpo.
- l-tyrosine + iodine c => proton + iodide + 3-iodo-l-tyrosine in the cytosol. Iodide:hydrogen-peroxide oxidoreductase (EC 1.11.1.8), encoded by Tpo.

Subsystem: TYROSINE METABOLISM